AGORA2 Streptococcus pneumoniae SPN033038: Purine catabolism
Organism: Streptococcus pneumoniae SPN033038
7 reactions and 6 genes.

- 5-amino-1-(5-phospho-D-ribosyl)imidazole-4-carboxylate + H+ → 5-amino-1-(5-phospho-D-ribosyl)imidazole + CO2 in the cytosol. 5aizc decarboxylase (EC 4.1.1.21), encoded by (SPN033038_RS06605 and SPN033038_RS06600) or SPN033038_RS06605 or SPN033038_RS06600.
- 2-deoxyadenosine + phosphate ⇌ 2-Deoxy-D-ribose 1-phosphate + Adenine in the cytosol. Purine-Nucleoside Phosphorylase (Deoxyadenosine) (EC 2.4.2.1), encoded by SPN033038_RS10345 or SPN033038_RS10330.
- Deoxyguanosine + phosphate ⇌ 2-Deoxy-D-ribose 1-phosphate + Guanine in the cytosol. Purine-Nucleoside Phosphorylase (Deoxyguanosine) (EC 2.4.2.1, 2.4.2.4), encoded by SPN033038_RS10345 or SPN033038_RS10330.
- Deoxyinosine + phosphate ⇌ 2-Deoxy-D-ribose 1-phosphate + Hypoxanthine in the cytosol. Purine-Nucleoside Phosphorylase (Deoxyinosine) (EC 2.4.2.1, 2.4.2.4), encoded by SPN033038_RS10345 or SPN033038_RS10330.
- Inosine + phosphate ⇌ Hypoxanthine + alpha-D-Ribose 1-phosphate in the cytosol. Purine-Nucleoside Phosphorylase (Inosine) (EC 2.4.2.1, 2.4.2.15), encoded by SPN033038_RS10330 or SPN033038_RS10345.
- Guanosine + phosphate ⇌ Guanine + alpha-D-Ribose 1-phosphate in the cytosol. Purine-Nucleoside Phosphorylase (Guanosine) (EC 2.4.2.1, 2.4.2.15), encoded by SPN033038_RS10345 or SPN033038_RS10330.
- 5-Phospho-alpha-D-ribose 1-diphosphate + Xanthine → Diphosphate + Xanthosine 5-phosphate in the cytosol. xanthine phosphoribosyltransferase (EC 2.4.2.22, 2.4.2.8), encoded by SPN033038_RS05010 or SPN033038_RS04025.

Genes: SPN033038_RS06605, SPN033038_RS06600, SPN033038_RS10345, SPN033038_RS10330, SPN033038_RS05010, SPN033038_RS04025